# Microbial metabolism in diverse environments - Nitratidesulfovibrio vulgaris DP4
KEGG pathway dvl01120
Organism: Nitratidesulfovibrio vulgaris DP4 (Prokaryotes > Bacteria > Thermodesulfobacteriota > Nitratidesulfovibrio)
The steps and any description are KEGG's general ones. This genome's genes are matched to them by orthology.
Class: Pathway map

Pentose phosphate pathway, non-oxidative phase, fructose-6P => ribose-5P (module M00007, complete in this genome):
(1) D-Fructose 6-phosphate + D-Glyceraldehyde 3-phosphate <=> D-Erythrose 4-phosphate + D-Xylulose 5-phosphate (R01067, EC 2.2.1.1). Catalysed by transketolase: Dvul_0715.
(2) D-Erythrose 4-phosphate + D-Fructose 6-phosphate <=> Sedoheptulose 7-phosphate + D-Glyceraldehyde 3-phosphate. Sedoheptulose 7-phosphate + D-Glyceraldehyde 3-phosphate <=> D-Erythrose 4-phosphate + D-Fructose 6-phosphate (R08575, EC 2.2.1.2). Catalysed by transaldolase: Dvul_1428.
(3) Sedoheptulose 7-phosphate + D-Glyceraldehyde 3-phosphate <=> D-Ribose 5-phosphate + D-Xylulose 5-phosphate (R01641, EC 2.2.1.1). Catalysed by transketolase: Dvul_0715.
(4) D-Xylulose 5-phosphate <=> D-Ribulose 5-phosphate. D-Ribulose 5-phosphate <=> D-Xylulose 5-phosphate (R01529, EC 5.1.3.1). Catalysed by ribulose-phosphate 3-epimerase: Dvul_0714.
(5) D-Ribulose 5-phosphate <=> D-Ribose 5-phosphate. D-Ribose 5-phosphate <=> D-Ribulose 5-phosphate (R01056, EC 5.3.1.6). Catalysed by ribose 5-phosphate isomerase B: Dvul_1553.

Dissimilatory sulfate reduction, sulfate => H2S (module M00596, complete in this genome):
(1) Sulfate <=> Adenylyl sulfate. ATP + Sulfate <=> Diphosphate + Adenylyl sulfate (R00529, EC 2.7.7.4). Catalysed by sulfate adenylyltransferase: Dvul_1771.
(2) Adenylyl sulfate <=> Sulfite. AMP + Sulfite + FAD <=> Adenylyl sulfate + FADH2 (R08553, EC 1.8.99.2). Catalysed by adenylylsulfate reductase, subunit A: Dvul_2136; adenylylsulfate reductase, subunit B: Dvul_2137.
(3) Sulfite <=> Protein-trisulfide. Protein-trisulfide + NAD+ + 3 H2O <=> Protein dithiol + Sulfite + NADH + H+ (R00861, EC 1.8.1.22). Catalysed by dissimilatory sulfite reductase alpha subunit: Dvul_2532; dissimilatory sulfite reductase beta subunit: Dvul_2531.
(4) Protein-trisulfide <=> Hydrogen sulfide. Hydrogen sulfide + Protein dithiol + 2 p-Benzoquinone <=> Protein-trisulfide + 2 Hydroquinone (R13227, EC 1.8.5.10). Catalysed by [DsrC]-trisulfide reductase subunit M: Dvul_1775; [DsrC]-trisulfide reductase subunit K: Dvul_1776; [DsrC]-trisulfide reductase subunit O: Dvul_1778; [DsrC]-trisulfide reductase subunit P: Dvul_1779.

Phosphate acetyltransferase-acetate kinase pathway, acetyl-CoA => acetate (module M00579, complete in this genome):
(1) Acetyl-CoA <=> Acetyl phosphate. Acetyl-CoA + Orthophosphate <=> CoA + Acetyl phosphate (R00230, EC 2.3.1.8). Catalysed by phosphate acetyltransferase: Dvul_0344.
(2) Acetyl phosphate <=> Acetate. ATP + Acetate <=> ADP + Acetyl phosphate (R00315, EC 2.7.2.1). Catalysed by acetate kinase: Dvul_0343.

Reductive citrate cycle (Arnon-Buchanan cycle) (module M00173, partly present):
(1) Acetyl-CoA <=> Pyruvate. 2 Reduced ferredoxin + Acetyl-CoA + CO2 + 2 H+ <=> 2 Oxidized ferredoxin + Pyruvate + CoA (R01196, EC 1.2.7.1, 1.2.7.11). Catalysed by 2-oxoglutarate/2-oxoacid ferredoxin oxidoreductase subunit alpha: Dvul_0045, Dvul_1223, Dvul_1564; 2-oxoglutarate/2-oxoacid ferredoxin oxidoreductase subunit beta: Dvul_0046, Dvul_1222, Dvul_1563; pyruvate-ferredoxin/flavodoxin oxidoreductase: Dvul_0348. Alternatively: Pyruvate + CoA + Oxidized flavodoxin <=> Acetyl-CoA + CO2 + Reduced flavodoxin (R10866, EC 1.2.8.1). Catalysed by pyruvate-ferredoxin/flavodoxin oxidoreductase: Dvul_0348.
(2) Pyruvate <=> Phosphoenolpyruvate. ATP + Pyruvate + H2O <=> AMP + Phosphoenolpyruvate + Orthophosphate (R00199, EC 2.7.9.2). Catalysed by pyruvate, water dikinase: Dvul_0151, Dvul_0174, Dvul_0567, Dvul_1329, Dvul_2731, Dvul_2815.
(3) Phosphoenolpyruvate <=> Oxaloacetate. Reaction R00345. No gene is listed for this step.
Alternative to steps 2-3: Pyruvate <=> Oxaloacetate. ATP + Pyruvate + HCO3- <=> ADP + Orthophosphate + Oxaloacetate (R00344, EC 6.4.1.1). Catalysed by pyruvate carboxylase: Dvul_1328.
(4) Oxaloacetate <=> (S)-Malate. Reaction R00342. No gene is listed for this step.
(5) (S)-Malate <=> Fumarate. (S)-Malate <=> Fumarate + H2O (R01082, EC 4.2.1.2). Catalysed by fumarate hydratase subunit alpha: Dvul_0125; fumarate hydratase subunit beta: Dvul_0124; fumarate hydratase, class II: Dvul_2881.
(6) Fumarate <=> Succinate. Quinone + Succinate <=> Hydroquinone + Fumarate (R02164, EC 1.3.5.1). Catalysed by succinate dehydrogenase flavoprotein subunit: Dvul_0127; succinate dehydrogenase iron-sulfur subunit: Dvul_0582; succinate dehydrogenase iron-sulfur subunit: Dvul_0126; succinate dehydrogenase subunit C: Dvul_0128.
(7) Succinate <=> Succinyl-CoA. ATP + Succinate + CoA <=> ADP + Orthophosphate + Succinyl-CoA (R00405, EC 6.2.1.5). Catalysed by succinyl-CoA synthetase alpha subunit: Dvul_1095.
(8) Succinyl-CoA <=> 2-Oxoglutarate. 2 Reduced ferredoxin + Succinyl-CoA + CO2 + 2 H+ <=> 2 Oxidized ferredoxin + 2-Oxoglutarate + CoA (R01197, EC 1.2.7.11, 1.2.7.3). Catalysed by 2-oxoglutarate/2-oxoacid ferredoxin oxidoreductase subunit alpha: Dvul_0045, Dvul_1223, Dvul_1564; 2-oxoglutarate/2-oxoacid ferredoxin oxidoreductase subunit beta: Dvul_0046, Dvul_1222, Dvul_1563; 2-oxoglutarate ferredoxin oxidoreductase subunit delta: Dvul_0044, Dvul_1224; 2-oxoglutarate ferredoxin oxidoreductase subunit gamma: Dvul_0047, Dvul_1221.
(9) 2-Oxoglutarate <=> Isocitrate. Isocitrate + NADP+ <=> 2-Oxoglutarate + CO2 + NADPH + H+ (R00267, EC 1.1.1.42). Catalysed by isocitrate dehydrogenase: Dvul_2464.
(10) Isocitrate <=> cis-Aconitate. Isocitrate <=> cis-Aconitate + H2O (R01900, EC 4.2.1.3). Catalysed by aconitate hydratase: Dvul_1930.
(11) cis-Aconitate <=> Citrate. Citrate <=> cis-Aconitate + H2O (R01325, EC 4.2.1.3). Catalysed by aconitate hydratase: Dvul_1930.
(12) Citrate <=> (3S)-Citryl-CoA. Reaction R01322. No gene is listed for this step.
(13) (3S)-Citryl-CoA <=> Oxaloacetate + Acetyl-CoA. Reaction R00354. No gene is listed for this step.

Reductive pentose phosphate cycle (Calvin cycle) (module M00165, partly present):
(1) CO2 + D-Ribulose 1,5-bisphosphate <=> 3-Phospho-D-glycerate. Reaction R00024. No gene is listed for this step.
(2) 3-Phospho-D-glycerate <=> 3-Phospho-D-glyceroyl phosphate. ATP + 3-Phospho-D-glycerate <=> ADP + 3-Phospho-D-glyceroyl phosphate (R01512, EC 2.7.2.3). Catalysed by phosphoglycerate kinase: Dvul_0716.
(3) 3-Phospho-D-glyceroyl phosphate <=> D-Glyceraldehyde 3-phosphate. D-Glyceraldehyde 3-phosphate + Orthophosphate + NAD+ <=> 3-Phospho-D-glyceroyl phosphate + NADH + H+ (R01061, EC 1.2.1.12). Catalysed by glyceraldehyde 3-phosphate dehydrogenase (phosphorylating): Dvul_1088, Dvul_2386.
(4) D-Glyceraldehyde 3-phosphate <=> Glycerone phosphate (R01015, EC 5.3.1.1). Catalysed by triosephosphate isomerase (TIM): Dvul_1410.
(5) D-Glyceraldehyde 3-phosphate + Glycerone phosphate <=> D-Fructose 1,6-bisphosphate. D-Fructose 1,6-bisphosphate <=> Glycerone phosphate + D-Glyceraldehyde 3-phosphate (R01068, EC 4.1.2.13). Catalysed by fructose-bisphosphate aldolase, class II: Dvul_1089; fructose-bisphosphate aldolase / 2-amino-3,7-dideoxy-D-threo-hept-6-ulosonate synthase: Dvul_2477.
(6) D-Fructose 1,6-bisphosphate <=> D-Fructose 6-phosphate. D-Fructose 1,6-bisphosphate + H2O <=> D-Fructose 6-phosphate + Orthophosphate (R00762, EC 3.1.3.11). Catalysed by fructose-1,6-bisphosphatase II: Dvul_1592; fructose-1,6-bisphosphatase I: Dvul_1321.
(7) D-Fructose 6-phosphate + D-Glyceraldehyde 3-phosphate <=> D-Erythrose 4-phosphate + D-Xylulose 5-phosphate. Reaction R01067 (Dvul_0715), as in step 1 of module M00007.
(8) D-Erythrose 4-phosphate + Glycerone phosphate <=> Sedoheptulose 1,7-bisphosphate. Sedoheptulose 1,7-bisphosphate <=> Glycerone phosphate + D-Erythrose 4-phosphate (R01829, EC 4.1.2.13). Catalysed by fructose-bisphosphate aldolase, class II: Dvul_1089.
(9) From the product of step 7: D-Erythrose 4-phosphate + D-Fructose 6-phosphate <=> Sedoheptulose 7-phosphate + D-Glyceraldehyde 3-phosphate. Reaction R08575 (Dvul_1428), as in step 2 of module M00007.
(10) From the product of step 8: Sedoheptulose 1,7-bisphosphate <=> Sedoheptulose 7-phosphate. Reaction R01845. No gene is listed for this step.
(11) Sedoheptulose 7-phosphate + D-Glyceraldehyde 3-phosphate <=> D-Ribose 5-phosphate + D-Xylulose 5-phosphate. Reaction R01641 (Dvul_0715), as in step 3 of module M00007.
(12) D-Ribose 5-phosphate <=> D-Ribulose 5-phosphate. Reaction R01056 (Dvul_1553), as in step 5 of module M00007.
(13) From the product of step 11: D-Xylulose 5-phosphate <=> D-Ribulose 5-phosphate. Reaction R01529 (Dvul_0714), as in step 4 of module M00007.
(14) D-Ribulose 5-phosphate <=> D-Ribulose 1,5-bisphosphate. Reaction R01523. No gene is listed for this step.

Pentose phosphate pathway (Pentose phosphate cycle) (module M00004, partly present):
(1) beta-D-Glucose 6-phosphate <=> D-Glucono-1,5-lactone 6-phosphate. Reaction R02736 or R10907. No gene is listed for this step.
(2) D-Glucono-1,5-lactone 6-phosphate <=> 6-Phospho-D-gluconate. D-Glucono-1,5-lactone 6-phosphate + H2O <=> 6-Phospho-D-gluconate (R02035, EC 3.1.1.31). Catalysed by 6-phosphogluconolactonase: Dvul_0945.
(3) 6-Phospho-D-gluconate <=> D-Ribulose 5-phosphate. Reaction R01528 or R10221. No gene is listed for this step.
(4) D-Ribulose 5-phosphate <=> D-Xylulose 5-phosphate. Reaction R01529 (Dvul_0714), as in step 4 of module M00007.
(5) From the product of step 3: D-Ribulose 5-phosphate <=> D-Ribose 5-phosphate. Reaction R01056 (Dvul_1553), as in step 5 of module M00007.
(6) D-Ribose 5-phosphate + D-Xylulose 5-phosphate <=> Sedoheptulose 7-phosphate + D-Glyceraldehyde 3-phosphate. Reaction R01641 (Dvul_0715), as in step 3 of module M00007.
(7) Sedoheptulose 7-phosphate + D-Glyceraldehyde 3-phosphate <=> D-Erythrose 4-phosphate + D-Fructose 6-phosphate. Reaction R08575 (Dvul_1428), as in step 2 of module M00007.
(8) D-Erythrose 4-phosphate + D-Xylulose 5-phosphate <=> D-Fructose 6-phosphate + D-Glyceraldehyde 3-phosphate. Reaction R01067 (Dvul_0715), as in step 1 of module M00007.
(9) D-Fructose 6-phosphate <=> alpha-D-Glucose 6-phosphate. alpha-D-Glucose 6-phosphate <=> D-Fructose 6-phosphate (R13199, EC 5.3.1.9). Catalysed by glucose-6-phosphate isomerase: Dvul_0166.
(10) alpha-D-Glucose 6-phosphate <=> beta-D-Glucose 6-phosphate (R02739, EC 5.3.1.9). Catalysed by glucose-6-phosphate isomerase: Dvul_0166.

Formaldehyde assimilation, serine pathway (module M00346, partly present):
(1) Glycine <=> L-Serine. 5,10-Methylenetetrahydrofolate + Glycine + H2O <=> Tetrahydrofolate + L-Serine (R00945, EC 2.1.2.1). Catalysed by glycine hydroxymethyltransferase: Dvul_1854.
(2) L-Serine <=> Hydroxypyruvate. L-Serine + Glyoxylate <=> Hydroxypyruvate + Glycine (R00588, EC 2.6.1.45). Catalysed by alanine-glyoxylate transaminase / serine-glyoxylate transaminase / serine-pyruvate transaminase: Dvul_0262.
(3) Hydroxypyruvate <=> D-Glycerate. D-Glycerate + NAD+ <=> Hydroxypyruvate + NADH + H+ (R01388, EC 1.1.1.29). Catalysed by glycerate dehydrogenase: Dvul_1662.
(4) D-Glycerate <=> 2-Phospho-D-glycerate. D-Glycerate + ATP <=> 2-Phospho-D-glycerate + ADP (R08572, EC 2.7.1.165). Catalysed by glycerate 2-kinase: Dvul_2205.
(5) 2-Phospho-D-glycerate <=> Phosphoenolpyruvate. 2-Phospho-D-glycerate <=> Phosphoenolpyruvate + H2O (R00658, EC 4.2.1.11). Catalysed by enolase 1/2/3: Dvul_2659.
(6) Phosphoenolpyruvate <=> Oxaloacetate. Reaction R00345. No gene is listed for this step.
(7) Oxaloacetate <=> (S)-Malate. Reaction R00342. No gene is listed for this step.
(8) (S)-Malate <=> L-Malyl-CoA. Reaction R01256. No gene is listed for this step.
(9) L-Malyl-CoA <=> Glyoxylate. Reaction R00473. No gene is listed for this step.
(10) Glyoxylate <=> Glycine. Reaction R00588 (Dvul_0262), as in step 2 of module M00346.

Assimilatory sulfate reduction, sulfate => H2S (module M00176, partly present):
(1) Sulfate <=> Adenylyl sulfate. Reaction R00529 (Dvul_1771), as in step 1 of module M00596.
(2) Adenylyl sulfate <=> 3'-Phosphoadenylyl sulfate. ATP + Adenylyl sulfate <=> ADP + 3'-Phosphoadenylyl sulfate (R00509, EC 2.7.1.25). Catalysed by adenylylsulfate kinase: Dvul_3030.
(3) 3'-Phosphoadenylyl sulfate <=> Sulfite. Thioredoxin + 3'-Phosphoadenylyl sulfate <=> Thioredoxin disulfide + Sulfite + Adenosine 3',5'-bisphosphate (R02021, EC 1.8.4.8). Catalysed by phosphoadenosine phosphosulfate reductase: Dvul_1567.
(4) Sulfite <=> Hydrogen sulfide. Reaction R00858 or R00859. No gene is listed for this step.

Further reactions:
Acetyl-CoA <=> Malonyl-CoA. ATP + Acetyl-CoA + HCO3- <=> ADP + Orthophosphate + Malonyl-CoA (R00742, EC 6.4.1.2). Catalysed by acetyl-CoA carboxylase carboxyl transferase subunit alpha: Dvul_1016.
2-Hydroxymuconate <=> gamma-Oxalocrotonate (R03966, EC 5.3.2.6). Catalysed by 4-oxalocrotonate tautomerase: Dvul_0810.
2-Hydroxy-5-methyl-cis,cis-muconate <=> 2-Oxo-5-methyl-cis-muconate (R05389, EC 5.3.2.6). Catalysed by 4-oxalocrotonate tautomerase: Dvul_0810.
Oxaloacetate + Acetyl-CoA <=> Citrate. Citrate + CoA <=> Acetyl-CoA + H2O + Oxaloacetate (R00351, EC 2.3.3.3). Catalysed by citrate (Re)-synthase: Dvul_2536.
Isocitrate <=> Oxalosuccinate. Isocitrate + NADP+ <=> Oxalosuccinate + NADPH + H+ (R01899, EC 1.1.1.42). Catalysed by isocitrate dehydrogenase: Dvul_2464.
Oxalosuccinate <=> 2-Oxoglutarate. Oxalosuccinate <=> 2-Oxoglutarate + CO2 (R00268, EC 1.1.1.42). Catalysed by isocitrate dehydrogenase: Dvul_2464.
2-Oxoglutarate <=> L-Glutamate. L-Glutamate + NADP+ + H2O <=> 2-Oxoglutarate + Ammonia + NADPH + H+ (R00248, EC 1.4.1.13). Catalysed by glutamate synthase (NADPH) large chain: Dvul_0103; glutamate synthase (NADPH) small chain: Dvul_0766, Dvul_1521.
Phenylacetic acid <=> Phenylacetyl-CoA. ATP + Phenylacetic acid + CoA <=> AMP + Diphosphate + Phenylacetyl-CoA (R02539, EC 6.2.1.30). Catalysed by phenylacetate-CoA ligase: Dvul_1519, Dvul_2452.
CO2 <=> Formylmethanofuran. Formylmethanofuran + 2 Oxidized ferredoxin + H2O <=> Methanofuran + 2 Reduced ferredoxin + CO2 + 2 H+ (R03015, EC 1.2.7.12). Catalysed by formylmethanofuran dehydrogenase subunit E: Dvul_2793.
Coenzyme M 7-mercaptoheptanoylthreonine-phosphate heterodisulfide <=> Coenzyme B + Coenzyme M. Coenzyme B + Coenzyme M + 2 Oxidized ferredoxin <=> Coenzyme M 7-mercaptoheptanoylthreonine-phosphate heterodisulfide + 2 Reduced ferredoxin + 2 H+ (R11931, EC 1.8.7.3). Catalysed by heterodisulfide reductase subunit A2: Dvul_0828; heterodisulfide reductase subunit B2: Dvul_0827; heterodisulfide reductase subunit C2: Dvul_0826.
Coenzyme M 7-mercaptoheptanoylthreonine-phosphate heterodisulfide <=> Coenzyme B + Coenzyme M. Coenzyme B + Coenzyme M + 2 Coenzyme F420 + 2 Reduced ferredoxin + 2 H+ <=> Coenzyme M 7-mercaptoheptanoylthreonine-phosphate heterodisulfide + 2 Reduced coenzyme F420 + 2 Oxidized ferredoxin (R11928, EC 1.8.98.4). Catalysed by heterodisulfide reductase subunit A2: Dvul_0828; heterodisulfide reductase subunit B2: Dvul_0827; heterodisulfide reductase subunit C2: Dvul_0826.
Coenzyme M 7-mercaptoheptanoylthreonine-phosphate heterodisulfide <=> Coenzyme B + Coenzyme M. Coenzyme B + Coenzyme M + 2 Reduced ferredoxin + 2 H+ <=> Coenzyme M 7-mercaptoheptanoylthreonine-phosphate heterodisulfide + 2 Oxidized ferredoxin + 2 Hydrogen (R11943, EC 1.8.98.5). Catalysed by heterodisulfide reductase subunit A2: Dvul_0828; heterodisulfide reductase subunit B2: Dvul_0827; heterodisulfide reductase subunit C2: Dvul_0826.
Coenzyme M 7-mercaptoheptanoylthreonine-phosphate heterodisulfide <=> Coenzyme B + Coenzyme M. Coenzyme B + Coenzyme M + 2 Reduced ferredoxin + 2 CO2 + 2 H+ <=> Coenzyme M 7-mercaptoheptanoylthreonine-phosphate heterodisulfide + 2 Oxidized ferredoxin + 2 Formate (R11944, EC 1.8.98.6). Catalysed by heterodisulfide reductase subunit A2: Dvul_0828; heterodisulfide reductase subunit B2: Dvul_0827; heterodisulfide reductase subunit C2: Dvul_0826.
Acetate <=> Acetyl-CoA. ATP + Acetate + CoA <=> AMP + Diphosphate + Acetyl-CoA (R00235, EC 6.2.1.1). Catalysed by acetyl-CoA synthetase: Dvul_0401, Dvul_0993, Dvul_2222.
CO2 <=> CO. CO + H2O + 2 Oxidized ferredoxin <=> CO2 + 2 Reduced ferredoxin + 2 H+ (R07157, EC 1.2.7.4). Catalysed by anaerobic carbon-monoxide dehydrogenase iron sulfur subunit: Dvul_0962; anaerobic carbon-monoxide dehydrogenase catalytic subunit: Dvul_1133.
CO2 <=> Formate. Formate + NADP+ <=> CO2 + NADPH + H+ (R00134, EC 1.17.1.10). Catalysed by formate dehydrogenase (NADP+) beta subunit: Dvul_1383.
10-Formyltetrahydrofolate <=> 5,10-Methenyltetrahydrofolate. 5,10-Methenyltetrahydrofolate + H2O <=> 10-Formyltetrahydrofolate + H+ (R01655, EC 3.5.4.9). Catalysed by methylenetetrahydrofolate dehydrogenase (NADP+) / methenyltetrahydrofolate cyclohydrolase: Dvul_2658.
5,10-Methenyltetrahydrofolate <=> 5,10-Methylenetetrahydrofolate. 5,10-Methylenetetrahydrofolate + NADP+ <=> 5,10-Methenyltetrahydrofolate + NADPH (R01220, EC 1.5.1.5). Catalysed by methylenetetrahydrofolate dehydrogenase (NADP+) / methenyltetrahydrofolate cyclohydrolase: Dvul_2658.
5,10-Methylenetetrahydrofolate <=> 5-Methyltetrahydrofolate. 5-Methyltetrahydrofolate + NAD+ <=> 5,10-Methylenetetrahydrofolate + NADH + H+ (R07168, EC 1.5.1.54). Catalysed by methylenetetrahydrofolate reductase (NADH): Dvul_1992.
D-Glyceraldehyde <=> D-Glycerate. D-Glyceraldehyde + H2O + Oxidized ferredoxin <=> D-Glycerate + H+ + Reduced ferredoxin (R08571, EC 1.2.7.5). Catalysed by aldehyde:ferredoxin oxidoreductase: Dvul_1877, Dvul_2276.
L-Aspartate <=> 4-Phospho-L-aspartate. ATP + L-Aspartate <=> ADP + 4-Phospho-L-aspartate (R00480, EC 2.7.2.4). Catalysed by aspartate kinase: Dvul_1251.
4-Phospho-L-aspartate <=> L-Aspartate 4-semialdehyde. L-Aspartate 4-semialdehyde + Orthophosphate + NADP+ <=> 4-Phospho-L-aspartate + NADPH + H+ (R02291, EC 1.2.1.11). Catalysed by aspartate-semialdehyde dehydrogenase: Dvul_0328.
D-Fructose 6-phosphate <=> D-Fructose 1,6-bisphosphate. ATP + D-Fructose 6-phosphate <=> ADP + D-Fructose 1,6-bisphosphate (R00756, EC 2.7.1.11). Catalysed by 6-phosphofructokinase 1: Dvul_1167.
(S)-Malate <=> Pyruvate + CO2. (S)-Malate + NADP+ <=> Pyruvate + CO2 + NADPH + H+ (R00216, EC 1.1.1.40). Catalysed by malate dehydrogenase (oxaloacetate-decarboxylating)(NADP+): Dvul_2520.
Nitrite <=> Ammonia. Ammonia + 2 H2O + 6 Ferricytochrome c <=> Nitrite + 6 Ferrocytochrome c + 6 H+ (R05712, EC 1.7.2.2). Catalysed by nitrite reductase (cytochrome c-552): Dvul_2333; cytochrome c nitrite reductase small subunit: Dvul_2334.
(Z)-But-2-ene-1,2,3-tricarboxylate <=> (2S,3R)-3-Hydroxybutane-1,2,3-tricarboxylate. (2S,3R)-3-Hydroxybutane-1,2,3-tricarboxylate <=> (Z)-But-2-ene-1,2,3-tricarboxylate + H2O (R04425, EC 4.2.1.99). Catalysed by aconitate hydratase A / 2-methylisocitrate dehydratase: Dvul_1930.
Acetylene <=> Ethylene. Acetylene + Reduced ferredoxin + 2 H+ + ATP + H2O <=> Ethylene + Oxidized ferredoxin + ADP + Orthophosphate (R05496, EC 1.18.6.1). Catalysed by nitrogenase molybdenum-iron protein alpha chain: Dvul_3093; nitrogenase iron protein NifH: Dvul_3090; nitrogenase molybdenum-iron protein beta chain: Dvul_3094.
Glycolate <=> Glyoxylate. Glycolate + Oxygen <=> Glyoxylate + Hydrogen peroxide (R00475, EC 1.1.3.15). Catalysed by glycolate dehydrogenase FAD-linked subunit: Dvul_0346, Dvul_2154, Dvul_2544; glycolate dehydrogenase iron-sulfur subunit: Dvul_0345.
Glycolate <=> Glyoxylate. Glycolate + Acceptor <=> Glyoxylate + Reduced acceptor (R00476, EC 1.1.99.14). Catalysed by glycolate dehydrogenase FAD-linked subunit: Dvul_0346, Dvul_2154, Dvul_2544; glycolate dehydrogenase iron-sulfur subunit: Dvul_0345.
Glycolate <=> Glyoxylate. Glycolate + NAD+ <=> Glyoxylate + NADH + H+ (R00717, EC 1.1.1.29). Catalysed by glycerate dehydrogenase: Dvul_1662.
(S)-Malate <=> Glyoxylate. (S)-Malate + CoA <=> Acetyl-CoA + H2O + Glyoxylate (R00472, EC 2.3.3.9). Catalysed by malate synthase: Dvul_2263.
Pyruvate <=> Phosphoenolpyruvate. ATP + Pyruvate <=> ADP + Phosphoenolpyruvate (R00200, EC 2.7.1.40). Catalysed by pyruvate kinase: Dvul_0731.
Pyruvate <=> Acetyl-CoA. Pyruvate + CoA + NAD+ <=> Acetyl-CoA + CO2 + NADH + H+ (R00209, EC 1.2.1.104). Catalysed by dihydrolipoyl dehydrogenase: Dvul_1653.
L-Glutamate <=> L-Glutamine. 2 L-Glutamate + NADP+ <=> L-Glutamine + 2-Oxoglutarate + NADPH + H+ (R00114, EC 1.4.1.13). Catalysed by glutamate synthase (NADPH) large chain: Dvul_0103; glutamate synthase (NADPH) small chain: Dvul_0766, Dvul_1521.
L-Glutamate <=> 2-Oxoglutarate. L-Glutamate + NAD+ + H2O <=> 2-Oxoglutarate + Ammonia + NADH + H+ (R00243, EC 1.4.1.2). Catalysed by glutamate dehydrogenase: Dvul_2024.
2-Oxoglutarate <=> Succinyl-CoA. 2-Oxoglutarate + CoA + NAD+ <=> Succinyl-CoA + CO2 + NADH + H+ (R08549, EC 1.2.1.105). Catalysed by dihydrolipoyl dehydrogenase: Dvul_1653.
L-Glutamate <=> L-Glutamyl-tRNA(Glu). tRNA(Glu) + L-Glutamate + ATP <=> L-Glutamyl-tRNA(Glu) + Diphosphate + AMP (R05578, EC 6.1.1.17). Catalysed by glutamyl-tRNA synthetase: Dvul_0696, Dvul_1396.
L-Glutamyl-tRNA(Glu) <=> (S)-4-Amino-5-oxopentanoate. L-Glutamyl-tRNA(Glu) + NADPH + H+ <=> (S)-4-Amino-5-oxopentanoate + tRNA(Glu) + NADP+ (R04109, EC 1.2.1.70). Catalysed by glutamyl-tRNA reductase: Dvul_1618.
(S)-4-Amino-5-oxopentanoate <=> 5-Aminolevulinate. 5-Aminolevulinate <=> (S)-4-Amino-5-oxopentanoate (R02272, EC 5.4.3.8). Catalysed by glutamate-1-semialdehyde 2,1-aminomutase: Dvul_0218.
5-Aminolevulinate <=> Porphobilinogen. 2 5-Aminolevulinate <=> Porphobilinogen + 2 H2O (R00036, EC 4.2.1.24). Catalysed by porphobilinogen synthase: Dvul_2127.
Porphobilinogen <=> Hydroxymethylbilane. 4 Porphobilinogen + H2O <=> Hydroxymethylbilane + 4 Ammonia (R00084, EC 2.5.1.61). Catalysed by hydroxymethylbilane synthase: Dvul_1273.
Hydroxymethylbilane <=> Uroporphyrinogen III. Hydroxymethylbilane <=> Uroporphyrinogen III + H2O (R03165, EC 4.2.1.75). Catalysed by uroporphyrinogen III methyltransferase / synthase: Dvul_2236.
Uroporphyrinogen III <=> Precorrin 2. 2 S-Adenosyl-L-methionine + Uroporphyrinogen III <=> 2 S-Adenosyl-L-homocysteine + Precorrin 2 (R03194, EC 2.1.1.107). Catalysed by uroporphyrinogen III methyltransferase / synthase: Dvul_2236.
3-Phospho-D-glycerate <=> 3-Phosphonooxypyruvate. 3-Phospho-D-glycerate + NAD+ <=> 3-Phosphonooxypyruvate + NADH + H+ (R01513, EC 1.1.1.95). Catalysed by D-3-phosphoglycerate dehydrogenase / 2-oxoglutarate reductase: Dvul_2644.
D-Ribose 5-phosphate <=> 5-Phospho-alpha-D-ribose 1-diphosphate. ATP + D-Ribose 5-phosphate <=> AMP + 5-Phospho-alpha-D-ribose 1-diphosphate (R01049, EC 2.7.6.1). Catalysed by ribose-phosphate pyrophosphokinase: Dvul_1558.
L-Serine <=> O-Acetyl-L-serine. L-Serine + Acetyl-CoA <=> O-Acetyl-L-serine + CoA (R00586, EC 2.3.1.30). Catalysed by serine O-acetyltransferase: Dvul_2298.
Hydrogen sulfide + O-Acetyl-L-serine <=> Acetate + L-Cysteine. O-Acetyl-L-serine + Hydrogen sulfide <=> L-Cysteine + Acetate (R00897, EC 2.5.1.47). Catalysed by cysteine synthase: Dvul_2297.
L-Serine <=> 5,10-Methylenetetrahydromethanopterin. L-Serine + 5,6,7,8-Tetrahydromethanopterin <=> 5,10-Methylenetetrahydromethanopterin + Glycine + H2O (R09099, EC 2.1.2.1). Catalysed by glycine hydroxymethyltransferase: Dvul_1854.
2-Phospho-D-glycerate <=> 3-Phospho-D-glycerate (R01518, EC 5.4.2.11, 5.4.2.12). Catalysed by 2,3-bisphosphoglycerate-dependent phosphoglycerate mutase: Dvul_0432; 2,3-bisphosphoglycerate-independent phosphoglycerate mutase: Dvul_1516; 2,3-bisphosphoglycerate-independent phosphoglycerate mutase: Dvul_2095.
alpha-D-Glucose 6-phosphate <=> beta-D-Fructose 6-phosphate (R02740, EC 5.3.1.9). Catalysed by glucose-6-phosphate isomerase: Dvul_0166.
4-Hydroxybenzoate <=> Phenol. 4-Hydroxybenzoate <=> Phenol + CO2 (R01238, EC 4.1.1.61). Catalysed by flavin prenyltransferase: Dvul_0082.
Formate <=> CO2. Formate + NAD+ <=> H+ + CO2 + NADH (R00519, EC 1.17.1.9). Catalysed by formate dehydrogenase major subunit: Dvul_0501, Dvul_0761, Dvul_2365; formate dehydrogenase iron-sulfur subunit: Dvul_0502, Dvul_0762, Dvul_2364, Dvul_2406.
Formylmethanofuran <=> Formate. Formylmethanofuran + H2O <=> Formate + Methanofuran (R08060, EC 1.2.7.12). Catalysed by formylmethanofuran dehydrogenase subunit E: Dvul_2793.
L-Aspartate 4-semialdehyde <=> (2S,4S)-4-Hydroxy-2,3,4,5-tetrahydrodipicolinate. L-Aspartate 4-semialdehyde + Pyruvate <=> (2S,4S)-4-Hydroxy-2,3,4,5-tetrahydrodipicolinate + H2O (R10147, EC 4.3.3.7). Catalysed by 4-hydroxy-tetrahydrodipicolinate synthase: Dvul_1296.
Ammonia <=> L-Glutamine. ATP + L-Glutamate + Ammonia <=> ADP + Orthophosphate + L-Glutamine (R00253, EC 6.3.1.2). Catalysed by glutamine synthetase: Dvul_0009, Dvul_1805.
3'-Phosphoadenylyl sulfate <=> Adenylyl sulfate. 3'-Phosphoadenylyl sulfate + H2O <=> Adenylyl sulfate + Orthophosphate (R00508, EC 3.1.3.7). Catalysed by bifunctional oligoribonuclease and PAP phosphatase NrnA: Dvul_2435.
Hydrogen sulfide <=> Polysulfide. n Hydrogen sulfide + n Quinone <=> Polysulfide + n Hydroquinone (R10152, EC 1.8.5.4). Catalysed by sulfide:quinone oxidoreductase: Dvul_1203.
Nitrogen <=> Ammonia. 16 ATP + Nitrogen + 8 Reduced ferredoxin + 8 H+ + 16 H2O <=> 16 Orthophosphate + 16 ADP + 8 Oxidized ferredoxin + 2 Ammonia + Hydrogen (R05185, EC 1.18.6.1). Catalysed by nitrogenase molybdenum-iron protein alpha chain: Dvul_3093; nitrogenase iron protein NifH: Dvul_3090; nitrogenase molybdenum-iron protein beta chain: Dvul_3094.
Thiosulfate <=> Hydrogen sulfide. Thiosulfate + Menaquinol <=> Sulfite + Hydrogen sulfide + Menaquinone (R10149, EC 1.8.5.5). Catalysed by thiosulfate reductase / polysulfide reductase chain A: Dvul_2794; thiosulfate reductase electron transport protein: Dvul_2277.
D-Glucose 1-phosphate <=> UDP-glucose. UTP + D-Glucose 1-phosphate <=> Diphosphate + UDP-glucose (R00289, EC 2.7.7.9). Catalysed by UTP--glucose-1-phosphate uridylyltransferase: Dvul_0936, Dvul_1782.
UDP-glucose <=> UDP-glucuronate. UDP-glucose + H2O + 2 NAD+ <=> UDP-glucuronate + 2 NADH + 2 H+ (R00286, EC 1.1.1.22). Catalysed by UDPglucose 6-dehydrogenase: Dvul_1257.
Trithionate <=> HSO3-. Trithionate + HO- + NAD+ + 2 H2O <=> 3 HSO3- + NADH + H+ (R00295, EC 1.8.1.22). Catalysed by dissimilatory sulfite reductase alpha subunit: Dvul_2532; dissimilatory sulfite reductase beta subunit: Dvul_2531.
Ethanol <=> Acetaldehyde. Ethanol + NAD+ <=> Acetaldehyde + NADH + H+ (R00754, EC 1.1.1.1). Catalysed by alcohol dehydrogenase: Dvul_0825.
D-Fructose 1-phosphate <=> Glycerone phosphate. D-Fructose 1-phosphate <=> Glycerone phosphate + D-Glyceraldehyde (R02568, EC 4.1.2.13). Catalysed by fructose-bisphosphate aldolase, class II: Dvul_1089; fructose-bisphosphate aldolase / 2-amino-3,7-dideoxy-D-threo-hept-6-ulosonate synthase: Dvul_2477.
beta-D-Glucose <=> beta-D-Glucose 6-phosphate. ATP + beta-D-Glucose <=> ADP + beta-D-Glucose 6-phosphate (R01600, EC 2.7.1.2). Catalysed by glucokinase: Dvul_1958.
alpha-D-Glucose <=> alpha-D-Glucose 6-phosphate. ATP + alpha-D-Glucose <=> ADP + alpha-D-Glucose 6-phosphate (R01786, EC 2.7.1.2). Catalysed by glucokinase: Dvul_1958.
D-Glucose 1-phosphate <=> alpha-D-Glucose 6-phosphate (R00959, EC 5.4.2.2). Catalysed by phosphoglucomutase: Dvul_1648; phosphomannomutase / phosphoglucomutase: Dvul_2278.
Benzoyl phosphate <=> Benzoate. Benzoyl phosphate + H2O <=> Benzoate + Orthophosphate (R01421, EC 3.6.1.7). Catalysed by acylphosphatase: Dvul_1865.
O-Phospho-L-homoserine <=> L-Threonine. O-Phospho-L-homoserine + H2O <=> L-Threonine + Orthophosphate (R01466, EC 4.2.3.1). Catalysed by threonine synthase: Dvul_0177.
L-Threonine <=> Glycine. L-Threonine <=> Glycine + Acetaldehyde (R00751, EC 4.1.2.48). Catalysed by threonine aldolase: Dvul_1286.
L-Homoserine <=> L-Aspartate 4-semialdehyde. L-Homoserine + NAD+ <=> L-Aspartate 4-semialdehyde + NADH + H+ (R01773, EC 1.1.1.3). Catalysed by homoserine dehydrogenase: Dvul_2094.
L-Homoserine <=> L-Aspartate 4-semialdehyde. L-Homoserine + NADP+ <=> L-Aspartate 4-semialdehyde + NADPH + H+ (R01775, EC 1.1.1.3). Catalysed by homoserine dehydrogenase: Dvul_2094.
(S)-Lactate <=> Pyruvate. (S)-Lactate + NAD+ <=> Pyruvate + NADH + H+ (R00703, EC 1.1.1.27). Catalysed by L-lactate dehydrogenase: Dvul_2352.
N-Succinyl-LL-2,6-diaminoheptanedioate <=> LL-2,6-Diaminoheptanedioate. N-Succinyl-LL-2,6-diaminoheptanedioate + H2O <=> Succinate + LL-2,6-Diaminoheptanedioate (R02734, EC 3.5.1.18). Catalysed by succinyl-diaminopimelate desuccinylase: Dvul_1333.
LL-2,6-Diaminoheptanedioate <=> meso-2,6-Diaminoheptanedioate (R02735, EC 5.1.1.7). Catalysed by diaminopimelate epimerase: Dvul_1297.
meso-2,6-Diaminoheptanedioate <=> L-Lysine. meso-2,6-Diaminoheptanedioate <=> L-Lysine + CO2 (R00451, EC 4.1.1.20). Catalysed by diaminopimelate decarboxylase: Dvul_0681, Dvul_1439.
L-Fuculose 1-phosphate <=> (S)-Lactaldehyde + Glycerone phosphate. L-Fuculose 1-phosphate <=> Glycerone phosphate + (S)-Lactaldehyde (R02262, EC 4.1.2.17). Catalysed by L-fuculose-phosphate aldolase: Dvul_2810.
D-Allose 6-phosphate <=> D-Allulose 6-phosphate (R09030, EC 5.3.1.6). Catalysed by ribose 5-phosphate isomerase B: Dvul_1553.
2,3,4,5-Tetrahydrodipicolinate <=> (2S,4S)-4-Hydroxy-2,3,4,5-tetrahydrodipicolinate. 2,3,4,5-Tetrahydrodipicolinate + NAD+ + H2O <=> (2S,4S)-4-Hydroxy-2,3,4,5-tetrahydrodipicolinate + NADH + H+ (R04198, EC 1.17.1.8). Catalysed by 4-hydroxy-tetrahydrodipicolinate reductase: Dvul_1525.
2,3,4,5-Tetrahydrodipicolinate <=> (2S,4S)-4-Hydroxy-2,3,4,5-tetrahydrodipicolinate. 2,3,4,5-Tetrahydrodipicolinate + NADP+ + H2O <=> (2S,4S)-4-Hydroxy-2,3,4,5-tetrahydrodipicolinate + NADPH + H+ (R04199, EC 1.17.1.8). Catalysed by 4-hydroxy-tetrahydrodipicolinate reductase: Dvul_1525.
N-Succinyl-LL-2,6-diaminoheptanedioate <=> N-Succinyl-2-L-amino-6-oxoheptanedioate. N-Succinyl-LL-2,6-diaminoheptanedioate + 2-Oxoglutarate <=> N-Succinyl-2-L-amino-6-oxoheptanedioate + L-Glutamate (R04475, EC 2.6.1.17). Catalysed by acetylornithine/N-succinyldiaminopimelate aminotransferase: Dvul_0914.
trans-3-Chloro-2-propene-1-ol <=> trans-3-Chloroallyl aldehyde. trans-3-Chloro-2-propene-1-ol + NAD+ <=> trans-3-Chloroallyl aldehyde + NADH + H+ (R05233, EC 1.1.1.1). Catalysed by alcohol dehydrogenase: Dvul_0825.
cis-3-Chloro-2-propene-1-ol <=> cis-3-Chloroallyl aldehyde. cis-3-Chloro-2-propene-1-ol + NAD+ <=> cis-3-Chloroallyl aldehyde + NADH + H+ (R05234, EC 1.1.1.1). Catalysed by alcohol dehydrogenase: Dvul_0825.
1-Hydroxymethylnaphthalene <=> 1-Naphthaldehyde. 1-Hydroxymethylnaphthalene + NAD+ <=> 1-Naphthaldehyde + NADH + H+ (R06917, EC 1.1.1.1). Catalysed by alcohol dehydrogenase: Dvul_0825.
(2-Naphthyl)methanol <=> 2-Naphthaldehyde. (2-Naphthyl)methanol + NAD+ <=> 2-Naphthaldehyde + NADH + H+ (R06927, EC 1.1.1.1). Catalysed by alcohol dehydrogenase: Dvul_0825.
2,4-Diamino-6-nitrotoluene <=> 2,4-Diamino-6-hydroxylaminotoluene (R08034, EC 1.12.99.6, 1.2.7.4). Catalysed by anaerobic carbon-monoxide dehydrogenase iron sulfur subunit: Dvul_0962; anaerobic carbon-monoxide dehydrogenase catalytic subunit: Dvul_1133; hydrogenase large subunit: Dvul_1248; hydrogenase small subunit: Dvul_1249.
2,4-Diamino-6-hydroxylaminotoluene <=> 2,4,6-Triaminotoluene (R08035, EC 1.8.1.22). Catalysed by dissimilatory sulfite reductase alpha subunit: Dvul_2532; dissimilatory sulfite reductase beta subunit: Dvul_2531.

Modules complete in this genome:
Pentose phosphate pathway, non-oxidative phase, fructose-6P => ribose-5P (M00007)
Phosphate acetyltransferase-acetate kinase pathway, acetyl-CoA => acetate (M00579)
Dissimilatory sulfate reduction, sulfate => H2S (M00596)
Nitrogen fixation, nitrogen => ammonia (M00175)

Related pathways:
Glycolysis / Gluconeogenesis; Citrate cycle (TCA cycle); Pentose phosphate pathway; Fructose and mannose metabolism; Ascorbate and aldarate metabolism; Purine metabolism; Glycine, serine and threonine metabolism; Lysine biosynthesis; Tyrosine metabolism; Phenylalanine metabolism; Inositol phosphate metabolism; Pyruvate metabolism; Chloroalkane and chloroalkene degradation; Naphthalene degradation; Aminobenzoate degradation; Glyoxylate and dicarboxylate metabolism; Nitrotoluene degradation; Methane metabolism; Carbon fixation by Calvin cycle; Other carbon fixation pathways; Vitamin B6 metabolism; Nicotinate and nicotinamide metabolism; Nitrogen metabolism; Sulfur metabolism
